One subsystem of blankName (emilpaulitz/PCM), a genome-scale metabolic model of Synechocystis sp. PCC 6803: 12 reactions and 10 genes.

1. 3,4-Dihydroxy-2-butanone-4-phosphate synthase, EC 1.4.99.12
   D-Ribulose 5-phosphate => L-3,4-Dihydroxybutan-2-one 4-phosphate + Formate + H+  (cytosol)
   Genes: sll1894

2. riboflavin synthase, EC 2.5.1.-
   5-Amino-6-(1-D-ribitylamino)uracil + L-3,4-Dihydroxybutan-2-one 4-phosphate => 6,7-Dimethyl-8-(D-ribityl)lumazine + 2 H2O + Orthophosphate  (cytosol)
   Genes: sll1282

3. riboflavin synthase(b), EC 2.5.1.9
   2 6,7-Dimethyl-8-(D-ribityl)lumazine => 5-Amino-6-(1-D-ribitylamino)uracil + Riboflavin  (cytosol)
   Genes: sll0300

4. pyrimidine phosphatase, EC 3.1.3.-
   5-Amino-6-(5''-phospho-D-ribitylamino)uracil + H2O <=> 5-Amino-6-(1-D-ribitylamino)uracil + Orthophosphate  (cytosol)
   Genes: sll0400

5. riboflavin kinase, EC 2.7.1.26
   ATP + Riboflavin => ADP + oxidized FMN + H+  (cytosol)
   Genes: slr1882

6. acid phosphatase (FMN), EC 3.1.3.2
   oxidized FMN + H2O => Orthophosphate + Riboflavin  (cytosol)
   Genes: sll1108

7. FMNH2 oxidoreductase (FMN), EC 1.5.1.38
   Reduced FMN + NADP+ <=> oxidized FMN + H+ + NADPH  (cytosol)
   Genes: slr0945

8. FMN adenylyltransferase, EC 2.7.7.2
   ATP + oxidized FMN + H+ => FAD + Diphosphate  (cytosol)
   Genes: slr1882

9. 5,6-dimethylbenzimidazole synthase (NADH), EC 1.14.99.40
   Reduced FMN + H+ + NADH + Oxygen => Dimethylbenzimidazole + D-Erythrose 4-phosphate + H2O + NAD+  (cytosol)
   Genes: slr1719 or slr0001

10. GTP cyclohydrolase II, EC 3.5.4.25
   GTP + 3 H2O => 2,5-Diamino-6-(5-phospho-D-ribosylamino)pyrimidin-4(3H)-one + Formate + 2 H+ + Diphosphate  (cytosol)
   Genes: sll1894

11. diaminohydroxyphosphoribosylaminopyrimidine deaminase, EC 3.5.4.26
   2,5-Diamino-6-(5-phospho-D-ribosylamino)pyrimidin-4(3H)-one + H2O => 5-Amino-6-(5''-phosphoribosylamino)uracil + H+ + Ammonia  (cytosol)
   Genes: slr0066

12. 5-amino-6-(5-phosphoribosylamino)uracil reductase, EC 1.1.1.193
   5-Amino-6-(5''-phosphoribosylamino)uracil + H+ + NADPH => 5-Amino-6-(5''-phospho-D-ribitylamino)uracil + NADP+  (cytosol)
   Genes: slr0066

Genes: sll1108, slr0066, sll1894, slr1719, slr0001, slr0945, slr1882, sll0400, sll1282, sll0300

Subsystem: Riboflavin metabolism